Pathway: Biosynthesis of secondary metabolites - Acromyrmex echinatior (Panamanian leafcutter ant) (part 1 of 2)
KEGG pathway aec01110
Organism: Acromyrmex echinatior (Panamanian leafcutter ant) (Eukaryotes > Animals > Insects > Hymenoptera)
Derived from the reference map by orthology, which does not show that the pathway is active here.
Class: Pathway map

[Heme biosynthesis, animals and fungi, glycine => heme (module M00868, complete in this genome)]
(1) Glycine <=> 5-Aminolevulinate. Succinyl-CoA + Glycine <=> 5-Aminolevulinate + CoA + CO2 (R00830, EC 2.3.1.37). Catalysed by 5-aminolevulinate synthase: Alas (105147679).
(2) 5-Aminolevulinate <=> Porphobilinogen. 2 5-Aminolevulinate <=> Porphobilinogen + 2 H2O (R00036, EC 4.2.1.24). Catalysed by porphobilinogen synthase: Pbgs (105149711).
(3) Porphobilinogen <=> Hydroxymethylbilane. 4 Porphobilinogen + H2O <=> Hydroxymethylbilane + 4 Ammonia (R00084, EC 2.5.1.61). Catalysed by hydroxymethylbilane synthase: l(3)02640 (105154049).
(4) Hydroxymethylbilane <=> Uroporphyrinogen III. Hydroxymethylbilane <=> Uroporphyrinogen III + H2O (R03165, EC 4.2.1.75). Catalysed by uroporphyrinogen-III synthase: Uros1 (105154820).
(5) Uroporphyrinogen III <=> Coproporphyrinogen III. Uroporphyrinogen III <=> Coproporphyrinogen III + 4 CO2 (R03197, EC 4.1.1.37). Catalysed by uroporphyrinogen decarboxylase: Urod (105148728).
(6) Coproporphyrinogen III <=> Protoporphyrinogen IX. Coproporphyrinogen III + Oxygen <=> Protoporphyrinogen IX + 2 CO2 + 2 H2O (R03220, EC 1.3.3.3). Catalysed by coproporphyrinogen III oxidase: Coprox (105149763).
(7) Protoporphyrinogen IX <=> Protoporphyrin. Protoporphyrinogen IX + 3 Oxygen <=> Protoporphyrin + 3 Hydrogen peroxide (R03222, EC 1.3.3.4). Catalysed by protoporphyrinogen/coproporphyrinogen III oxidase: Ppox (105151538).
(8) Protoporphyrin <=> Heme. Protoporphyrin + Fe2+ <=> Heme + 2 H+ (R00310, EC 4.98.1.1). Catalysed by protoporphyrin/coproporphyrin ferrochelatase: FeCH (105154862).

[C5 isoprenoid biosynthesis, mevalonate pathway (module M00095, complete in this genome)]
(1) Acetyl-CoA <=> Acetoacetyl-CoA. 2 Acetyl-CoA <=> CoA + Acetoacetyl-CoA (R00238, EC 2.3.1.16, 2.3.1.9). Catalysed by acetyl-CoA C-acetyltransferase: Acat2 (105146432), Acat1 (105148031); acetyl-CoA acyltransferase 2: yip2 (105155078); acetyl-CoA acyltransferase: Mtpbeta (105152757).
(2) Acetoacetyl-CoA + Acetyl-CoA <=> (S)-3-Hydroxy-3-methylglutaryl-CoA. (S)-3-Hydroxy-3-methylglutaryl-CoA + CoA <=> Acetyl-CoA + H2O + Acetoacetyl-CoA (R01978, EC 2.3.3.10). Catalysed by hydroxymethylglutaryl-CoA synthase: Hmgs (105152245).
(3) (S)-3-Hydroxy-3-methylglutaryl-CoA <=> (R)-Mevalonate. (R)-Mevalonate + CoA + 2 NADP+ <=> (S)-3-Hydroxy-3-methylglutaryl-CoA + 2 NADPH + 2 H+ (R02082, EC 1.1.1.34). Catalysed by hydroxymethylglutaryl-CoA reductase (NADPH): Hmgcr (105152804).
(4) (R)-Mevalonate <=> (R)-5-Phosphomevalonate. ATP + (R)-Mevalonate <=> ADP + (R)-5-Phosphomevalonate (R02245, EC 2.7.1.36). Catalysed by mevalonate kinase: 105145884, 105150268, 105150269, 105150273, 105150274, 105150815.
(5) (R)-5-Phosphomevalonate <=> (R)-5-Diphosphomevalonate. ATP + (R)-5-Phosphomevalonate <=> ADP + (R)-5-Diphosphomevalonate (R03245, EC 2.7.4.2). Catalysed by phosphomevalonate kinase: Pmvk (105154732).
(6) (R)-5-Diphosphomevalonate <=> Isopentenyl diphosphate. ATP + (R)-5-Diphosphomevalonate <=> ADP + Orthophosphate + Isopentenyl diphosphate + CO2 (R01121, EC 4.1.1.33). Catalysed by diphosphomevalonate decarboxylase: Mvd (105148734).
(7) Isopentenyl diphosphate <=> Dimethylallyl diphosphate (R01123, EC 5.3.3.2). Catalysed by isopentenyl-diphosphate Delta-isomerase: Idi (105153881).

[C10-C20 isoprenoid biosynthesis, non-plant eukaryotes (module M00367, complete in this genome)]
(1) Dimethylallyl diphosphate + Isopentenyl diphosphate <=> Geranyl diphosphate. Dimethylallyl diphosphate + Isopentenyl diphosphate <=> Diphosphate + Geranyl diphosphate (R01658, EC 2.5.1.1). Catalysed by farnesyl diphosphate synthase: 105150295, 105150296, 105150299, 105150300; geranylgeranyl diphosphate synthase, type III: 105145809, 105146640, 105149702.
(2) Geranyl diphosphate + Isopentenyl diphosphate <=> trans,trans-Farnesyl diphosphate. Geranyl diphosphate + Isopentenyl diphosphate <=> Diphosphate + trans,trans-Farnesyl diphosphate (R02003, EC 2.5.1.10). Catalysed by farnesyl diphosphate synthase: 105150295, 105150296, 105150299, 105150300; geranylgeranyl diphosphate synthase, type III: 105145809, 105146640, 105149702.
(3) trans,trans-Farnesyl diphosphate + Isopentenyl diphosphate <=> Geranylgeranyl diphosphate. trans,trans-Farnesyl diphosphate + Isopentenyl diphosphate <=> Diphosphate + Geranylgeranyl diphosphate (R02061, EC 2.5.1.29). Catalysed by geranylgeranyl diphosphate synthase, type III: 105145809, 105146640, 105149702.

[Photorespiration (module M00532, partly present)]
(1) D-Ribulose 1,5-bisphosphate <=> 2-Phosphoglycolate + 3-Phospho-D-glycerate. Reaction R03140. No gene is listed for this step.
(2) 2-Phosphoglycolate <=> Glycolate. 2-Phosphoglycolate + H2O <=> Glycolate + Orthophosphate (R01334, EC 3.1.3.18). Catalysed by phosphoglycolate phosphatase: 105144820.
(3) Glycolate + Oxygen <=> Glyoxylate + Hydrogen peroxide (R00475, EC 1.1.3.15). Catalysed by (S)-2-hydroxy-acid oxidase: Hao (105153081).
(4) Hydrogen peroxide <=> Oxygen. 2 Hydrogen peroxide <=> Oxygen + 2 H2O (R00009, EC 1.11.1.6). Catalysed by catalase: Cat (105151151).
(5) From the product of step 3: Glyoxylate + L-Glutamate <=> 2-Oxoglutarate + Glycine. Reaction R00372. No gene is listed for this step.
(6) Glycine <=> L-Serine. 5,10-Methylenetetrahydrofolate + Glycine + H2O <=> Tetrahydrofolate + L-Serine (R00945, EC 2.1.2.1). Catalysed by glycine hydroxymethyltransferase: Shmt (105148472).
(7) L-Serine + Glyoxylate <=> Hydroxypyruvate + Glycine. Reaction R00588. No gene is listed for this step.
(8) Hydroxypyruvate <=> D-Glycerate. D-Glycerate + NAD+ <=> Hydroxypyruvate + NADH + H+ (R01388, EC 1.1.1.81). Catalysed by glyoxylate/hydroxypyruvate reductase: 105147722, 105152166. Alternatively: D-Glycerate + NADP+ <=> Hydroxypyruvate + NADPH + H+ (R01392, EC 1.1.1.79, 1.1.1.81). Catalysed by glyoxylate/hydroxypyruvate reductase: 105147722, 105152166.
(9) D-Glycerate <=> 3-Phospho-D-glycerate. Reaction R01514. No gene is listed for this step.
(10) From the product of step 7: Glycine <=> Ammonia. Glycine + Tetrahydrofolate + NAD+ <=> 5,10-Methylenetetrahydrofolate + Ammonia + CO2 + NADH + H+ (R01221, EC 1.4.1.27). Catalysed by glycine cleavage system P protein (glycine dehydrogenase): 105154421; dihydrolipoyl dehydrogenase: 105146605; glycine cleavage system T protein (aminomethyltransferase): 105143728; glycine cleavage system H protein: ppl (105145766).

[Glyoxylate cycle (module M00012, partly present)]
(1) Acetyl-CoA + Oxaloacetate <=> Citrate. Citrate + CoA <=> Acetyl-CoA + H2O + Oxaloacetate (R00351, EC 2.3.3.1). Catalysed by citrate synthase: 105147773, kdn (105154492).
(2) Citrate <=> cis-Aconitate. Citrate <=> cis-Aconitate + H2O (R01325, EC 4.2.1.3). Catalysed by aconitate hydratase: 105148173, 105152096.
(3) cis-Aconitate <=> Isocitrate. Isocitrate <=> cis-Aconitate + H2O (R01900, EC 4.2.1.3). Catalysed by aconitate hydratase: 105148173, 105152096.
(4) Isocitrate <=> Glyoxylate. Reaction R00479. No gene is listed for this step.
(5) Acetyl-CoA + Glyoxylate => (S)-Malate. Reaction R00472 or R00473 then R10612. No gene is listed for this step.
(6) (S)-Malate <=> Oxaloacetate. (S)-Malate + NAD+ <=> Oxaloacetate + NADH + H+ (R00342, EC 1.1.1.37). Catalysed by malate dehydrogenase: Mdh1 (105146275); malate dehydrogenase: Mdh2 (105147593), 105152818.

[Further reactions]
4,4-Dimethyl-5alpha-cholesta-8,14,24-trien-3beta-ol <=> 14-Demethyllanosterol. 14-Demethyllanosterol + NADP+ <=> 4,4-Dimethyl-5alpha-cholesta-8,14,24-trien-3beta-ol + NADPH + H+ (R05639, EC 1.3.1.70). Catalysed by Delta14-sterol reductase (lamin-B receptor): LBR (105145390).
OPC8-CoA <=> trans-2-Enoyl-OPC8-CoA. OPC8-CoA + FAD <=> trans-2-Enoyl-OPC8-CoA + FADH2 (R07888, EC 1.3.3.6). Catalysed by acyl-CoA oxidase: 105143907, 105145346.
OPC6-CoA <=> trans-2-Enoyl-OPC6-CoA. OPC6-CoA + FAD <=> trans-2-Enoyl-OPC6-CoA + FADH2 (R07892, EC 1.3.3.6). Catalysed by acyl-CoA oxidase: 105143907, 105145346.
OPC4-CoA <=> trans-2-Enoyl-OPC4-CoA. OPC4-CoA + FAD <=> trans-2-Enoyl-OPC4-CoA + FADH2 (R07896, EC 1.3.3.6). Catalysed by acyl-CoA oxidase: 105143907, 105145346.
4-Coumarate <=> p-Coumaroyl-CoA. ATP + 4-Coumarate + CoA <=> AMP + Diphosphate + p-Coumaroyl-CoA (R01616, EC 6.2.1.12). Catalysed by 4-coumarate--CoA ligase: 105144852, 105144853, 105147026, 105147027, 105147036, 105147243, 105149989, 105151307, 105152420, 105154308.
3-Methyl-2-oxobutanoic acid <=> L-Valine. L-Valine + 2-Oxoglutarate <=> 3-Methyl-2-oxobutanoic acid + L-Glutamate (R01214, EC 2.6.1.42). Catalysed by branched-chain amino acid aminotransferase: Bcat (105147259).
(S)-3-Methyl-2-oxopentanoic acid <=> L-Isoleucine. L-Isoleucine + 2-Oxoglutarate <=> (S)-3-Methyl-2-oxopentanoic acid + L-Glutamate (R02199, EC 2.6.1.42). Catalysed by branched-chain amino acid aminotransferase: Bcat.
L-Glutamate <=> L-Glutamyl-tRNA(Glu). tRNA(Glu) + L-Glutamate + ATP <=> L-Glutamyl-tRNA(Glu) + Diphosphate + AMP (R05578, EC 6.1.1.17). Catalysed by glutamyl-tRNA synthetase: GluRS-m (105149911); bifunctional glutamyl/prolyl-tRNA synthetase: GluProRS (105151645).
Riboflavin <=> FMN. ATP + Riboflavin <=> ADP + FMN (R00549, EC 2.7.1.26). Catalysed by riboflavin kinase: Rfk (105143644).
FMN <=> FAD. ATP + FMN <=> Diphosphate + FAD (R00161, EC 2.7.7.2). Catalysed by FAD synthetase: 105147308.
4-Hydroxybenzoate + all-trans-Polyprenyl diphosphate <=> 4-Hydroxy-3-polyprenylbenzoate. all-trans-Polyprenyl diphosphate + 4-Hydroxybenzoate <=> 4-Hydroxy-3-polyprenylbenzoate + Diphosphate (R05000, EC 2.5.1.39). Catalysed by 4-hydroxybenzoate polyprenyltransferase: Coq2 (105147310).
2-Methoxy-6-all-trans-polyprenyl-1,4-benzoquinol <=> 5-Methoxy-2-methyl-3-(all-trans-polyprenyl)benzene-1,4-diol. S-Adenosyl-L-methionine + 2-Methoxy-6-all-trans-polyprenyl-1,4-benzoquinol <=> S-Adenosyl-L-homocysteine + 5-Methoxy-2-methyl-3-(all-trans-polyprenyl)benzene-1,4-diol (R09737, EC 2.1.1.201). Catalysed by 2-methoxy-6-polyprenyl-1,4-benzoquinol methylase: Coq5 (105150988).
5-Methoxy-2-methyl-3-(all-trans-polyprenyl)benzene-1,4-diol <=> 3-Demethylubiquinol. 5-Methoxy-2-methyl-3-(all-trans-polyprenyl)benzene-1,4-diol + Reduced acceptor + Oxygen <=> 3-Demethylubiquinol + Acceptor + H2O (R12067, EC 1.14.99.60). Catalysed by 3-demethoxyubiquinol 3-hydroxylase: Coq7 (105151511).
D-Fructose 6-phosphate <=> D-Mannose 6-phosphate. D-Mannose 6-phosphate <=> D-Fructose 6-phosphate (R00772, EC 5.3.1.8). Catalysed by mannose-6-phosphate isomerase: Mpi (105151845).
D-Mannose 6-phosphate <=> D-Mannose 1-phosphate (R01818, EC 5.4.2.8). Catalysed by phosphomannomutase: Pmm2 (105152768).
D-Mannose 1-phosphate <=> GDP-mannose. GTP + D-Mannose 1-phosphate <=> Diphosphate + GDP-mannose (R00885, EC 2.7.7.13). Catalysed by mannose-1-phosphate guanylyltransferase: Gmppa (105146920), Gmppb (105151715).
L-Methionine <=> S-Adenosyl-L-methionine. Orthophosphate + Diphosphate + S-Adenosyl-L-methionine <=> ATP + L-Methionine + H2O (R00177, EC 2.5.1.6). Catalysed by S-adenosylmethionine synthetase: Sam-S (105143065).
L-Tryptophan <=> Tryptamine. L-Tryptophan <=> Tryptamine + CO2 (R00685, EC 4.1.1.105, 4.1.1.28). Catalysed by aromatic-L-amino-acid/L-tryptophan decarboxylase: 105152317, Ddc (105152328).
Amylose <=> Starch (R02110, EC 2.4.1.18). Catalysed by 1,4-alpha-glucan branching enzyme: AGBE (105147586).
Ammonia <=> L-Glutamine. ATP + L-Glutamate + Ammonia <=> ADP + Orthophosphate + L-Glutamine (R00253, EC 6.3.1.2). Catalysed by glutamine synthetase: Gs2 (105146158).
L-Glutamine <=> Carbamoyl phosphate. 2 ATP + L-Glutamine + HCO3- + H2O <=> 2 ADP + Orthophosphate + L-Glutamate + Carbamoyl phosphate (R00575, EC 6.3.5.5). Catalysed by carbamoyl-phosphate synthase / aspartate carbamoyltransferase / dihydroorotase: rudimentary (105153614).
L-Citrulline <=> N-(L-Arginino)succinate. ATP + L-Citrulline + L-Aspartate <=> AMP + Diphosphate + N-(L-Arginino)succinate (R01954, EC 6.3.4.5). Catalysed by argininosuccinate synthase: Ass (105144988).
L-Aspartate <=> beta-Alanine. L-Aspartate <=> beta-Alanine + CO2 (R00489, EC 4.1.1.11, 4.1.1.15). Catalysed by glutamate decarboxylase: Gad1 (105151330); sulfinoalanine decarboxylase / aspartate 1-decarboxylase: black (105145349), 105154714, 105154715.
Phenylpyruvate <=> L-Phenylalanine. L-Phenylalanine + 2-Oxoglutarate <=> Phenylpyruvate + L-Glutamate (R00694, EC 2.6.1.1, 2.6.1.5). Catalysed by tyrosine aminotransferase: Tat (105153437); aspartate aminotransferase, cytoplasmic: Got1 (105148219); aspartate aminotransferase, mitochondrial: Got2 (105145903).
trans,trans-Farnesyl diphosphate <=> ditrans,polycis-Polyprenyl diphosphate. trans,trans-Farnesyl diphosphate + n Isopentenyl diphosphate <=> ditrans,polycis-Polyprenyl diphosphate + n Diphosphate (R05556, EC 2.5.1.87). Catalysed by ditrans,polycis-polyprenyl diphosphate synthase: Dhdds (105147476), 105147607, 105153758, 105153759; dehydrodolichyl diphosphate syntase complex subunit NUS1: Tango14 (105147263).
trans,trans-Farnesyl diphosphate <=> all-trans-Decaprenyl diphosphate. trans,trans-Farnesyl diphosphate + 7 Isopentenyl diphosphate <=> all-trans-Decaprenyl diphosphate + 7 Diphosphate (R09249, EC 2.5.1.91). Catalysed by decaprenyl-diphosphate synthase subunit 1: qless (105151027); decaprenyl-diphosphate synthase subunit 2: Pdss2 (105149601).
trans,trans-Farnesyl diphosphate <=> S-Farnesyl protein. trans,trans-Farnesyl diphosphate + Protein-cysteine <=> S-Farnesyl protein + Diphosphate (R09844, EC 2.5.1.58). Catalysed by protein farnesyltransferase subunit beta: Fntb (105143939); protein farnesyltransferase/geranylgeranyltransferase type-1 subunit alpha: Fnta (105154885).
S-Farnesyl protein <=> Protein C-terminal S-farnesyl-L-cysteine. S-Farnesyl protein + H2O <=> Protein C-terminal S-farnesyl-L-cysteine + Peptide (R09845, EC 3.4.24.84). Catalysed by STE24 endopeptidase: 105149976; intramembrane prenyl-peptidase: Sras (105144814).
Protein C-terminal S-farnesyl-L-cysteine <=> Protein C-terminal S-farnesyl-L-cysteine methyl ester. S-Adenosyl-L-methionine + Protein C-terminal S-farnesyl-L-cysteine <=> S-Adenosyl-L-homocysteine + Protein C-terminal S-farnesyl-L-cysteine methyl ester (R04496, EC 2.1.1.100). Catalysed by protein-S-isoprenylcysteine O-methyltransferase: ste14 (105145975).
Farnesylcysteine <=> 2-trans,6-trans-Farnesal. Farnesylcysteine + Oxygen + H2O <=> 2-trans,6-trans-Farnesal + L-Cysteine + Hydrogen peroxide (R09562, EC 1.8.3.5, 1.8.3.6). Catalysed by prenylcysteine oxidase / farnesylcysteine lyase: 105146005.
Acyl-carrier protein + Malonyl-CoA <=> Malonyl-[acyl-carrier protein]. Malonyl-CoA + Acyl-carrier protein <=> CoA + Malonyl-[acyl-carrier protein] (R01626, EC 2.3.1.39). Catalysed by [acyl-carrier-protein] S-malonyltransferase: beg (105152013).
Acetyl-CoA + Oxaloacetate <=> Citrate. ATP + Citrate + CoA <=> ADP + Orthophosphate + Acetyl-CoA + Oxaloacetate (R00352, EC 2.3.3.8). Catalysed by ATP citrate (pro-S)-lyase: ATPCL (105143187).
Acetyl-CoA <=> Malonyl-CoA. ATP + Acetyl-CoA + HCO3- <=> ADP + Orthophosphate + Malonyl-CoA (R00742, EC 6.4.1.2). Catalysed by acetyl-CoA carboxylase / biotin carboxylase 1: ACC (105149727).
Acetaldehyde <=> Acetate. Acetaldehyde + NAD+ + H2O <=> Acetate + NADH + H+ (R00710, EC 1.2.1.3). Catalysed by aldehyde dehydrogenase (NAD+): 105147180, Aldh (105148298); aldehyde dehydrogenase family 7 member A1: Aldh7A1 (105151044).
Acetate <=> Acetyl-CoA. ATP + Acetate + CoA <=> AMP + Diphosphate + Acetyl-CoA (R00235, EC 6.2.1.1). Catalysed by acetyl-CoA synthetase: AcCoAS (105153789).
Propanoyl-CoA + Acetyl-CoA <=> 2-Methylacetoacetyl-CoA. Propanoyl-CoA + Acetyl-CoA <=> CoA + 2-Methylacetoacetyl-CoA (R00927, EC 2.3.1.16). Catalysed by acetyl-CoA acyltransferase 2: yip2; acetyl-CoA acyltransferase: Mtpbeta.
trans-Cinnamate <=> Cinnamoyl-CoA. ATP + trans-Cinnamate + CoA <=> AMP + Diphosphate + Cinnamoyl-CoA (R02255, EC 6.2.1.12). Catalysed by 4-coumarate--CoA ligase: 105144852, 105144853, 105147026, 105147027, 105147036, 105147243, 105149989, 105151307, 105152420, 105154308.
Very-long-chain acyl-CoA + Malonyl-CoA <=> Very-long-chain 3-oxoacyl-CoA. Very-long-chain acyl-CoA + Malonyl-CoA <=> Very-long-chain 3-oxoacyl-CoA + CO2 + CoA (R10825, EC 2.3.1.199). Catalysed by elongation of very long chain fatty acids protein 6: 105145850; elongation of very long chain fatty acids protein 4: 105146422, 105150634; elongation of very long chain fatty acids protein 7: 105144501, 105146021, 105146624, 105146627, 105146630, 105147399, 105151913, 105153687, 105154038.
Malonyl-CoA <=> Dodecanoyl-[acyl-carrier protein]. Malonyl-CoA + Acetyl-CoA <=> Dodecanoyl-[acyl-carrier protein] (R11671). Catalysed by [acyl-carrier-protein] S-malonyltransferase: beg.
4-Hydroxybenzoate + all-trans-Nonaprenyl diphosphate <=> 3-Nonaprenyl-4-hydroxybenzoate. all-trans-Nonaprenyl diphosphate + 4-Hydroxybenzoate <=> Diphosphate + 3-Nonaprenyl-4-hydroxybenzoate (R07273, EC 2.5.1.39). Catalysed by 4-hydroxybenzoate polyprenyltransferase: Coq2.
L-Aspartate <=> Oxaloacetate. L-Aspartate + 2-Oxoglutarate <=> Oxaloacetate + L-Glutamate (R00355, EC 2.6.1.1). Catalysed by aspartate aminotransferase, cytoplasmic: Got1; aspartate aminotransferase, mitochondrial: Got2.
Pyruvate <=> Phosphoenolpyruvate. ATP + Pyruvate <=> ADP + Phosphoenolpyruvate (R00200, EC 2.7.1.40). Catalysed by pyruvate kinase: 105150442, 105151681.
Pyruvate <=> Acetyl-CoA. Pyruvate + CoA + NAD+ <=> Acetyl-CoA + CO2 + NADH + H+ (R00209, EC 1.2.1.104). Catalysed by pyruvate dehydrogenase E1 component subunit alpha: 105144383, 105150586; pyruvate dehydrogenase E1 component subunit beta: Pdhb (105146904), 105152572; dihydrolipoyl dehydrogenase: 105146605; pyruvate dehydrogenase E2 component (dihydrolipoyllysine-residue acetyltransferase): 105146642, muc (105148134).
Oxaloacetate <=> Phosphoenolpyruvate. GTP + Oxaloacetate <=> GDP + Phosphoenolpyruvate + CO2 (R00431, EC 4.1.1.32). Catalysed by phosphoenolpyruvate carboxykinase (GTP): 105149957.
Oxaloacetate <=> Phosphoenolpyruvate. ITP + Oxaloacetate <=> IDP + Phosphoenolpyruvate + CO2 (R00726, EC 4.1.1.32). Catalysed by phosphoenolpyruvate carboxykinase (GTP): 105149957.
Caffeate <=> Caffeoyl-CoA. ATP + Caffeate + CoA <=> AMP + Diphosphate + Caffeoyl-CoA (R01943, EC 6.2.1.12). Catalysed by 4-coumarate--CoA ligase: 105144852, 105144853, 105147026, 105147027, 105147036, 105147243, 105149989, 105151307, 105152420, 105154308.
Ferulate <=> Feruloyl-CoA. ATP + Ferulate + CoA <=> AMP + Diphosphate + Feruloyl-CoA (R02194, EC 6.2.1.12). Catalysed by 4-coumarate--CoA ligase: 105144852, 105144853, 105147026, 105147027, 105147036, 105147243, 105149989, 105151307, 105152420, 105154308.
Sinapyl alcohol <=> Syringyl lignin (R03919, EC 1.11.1.7). Catalysed by peroxidase: Tpx-4 (105147063); peroxiredoxin 6: Prx6a (105148780).
Sinapate <=> Sinapoyl-CoA. ATP + Sinapate + CoA <=> AMP + Diphosphate + Sinapoyl-CoA (R02221, EC 6.2.1.12). Catalysed by 4-coumarate--CoA ligase: 105144852, 105144853, 105147026, 105147027, 105147036, 105147243, 105149989, 105151307, 105152420, 105154308.
5-Hydroxyferulic acid <=> 5-Hydroxyferuloyl-CoA. 5-Hydroxyferulic acid + CoA + ATP <=> 5-Hydroxyferuloyl-CoA + AMP + Diphosphate (R06583, EC 6.2.1.12). Catalysed by 4-coumarate--CoA ligase: 105144852, 105144853, 105147026, 105147027, 105147036, 105147243, 105149989, 105151307, 105152420, 105154308.
3,4-Dihydroxy-L-phenylalanine <=> Dopamine. 3,4-Dihydroxy-L-phenylalanine <=> Dopamine + CO2 (R02080, EC 4.1.1.28). Catalysed by aromatic-L-amino-acid/L-tryptophan decarboxylase: 105152317, Ddc.
L-Tyrosine <=> 3-(4-Hydroxyphenyl)pyruvate. L-Tyrosine + 2-Oxoglutarate <=> 3-(4-Hydroxyphenyl)pyruvate + L-Glutamate (R00734, EC 2.6.1.1, 2.6.1.5). Catalysed by tyrosine aminotransferase: Tat; aspartate aminotransferase, cytoplasmic: Got1; aspartate aminotransferase, mitochondrial: Got2.
L-Tyrosine <=> Tyramine. L-Tyrosine <=> Tyramine + CO2 (R00736, EC 4.1.1.28). Catalysed by aromatic-L-amino-acid/L-tryptophan decarboxylase: 105152317, Ddc.
L-Tyrosine <=> 3,4-Dihydroxy-L-phenylalanine. L-Tyrosine + Tetrahydrobiopterin + Oxygen <=> 3,4-Dihydroxy-L-phenylalanine + 4a-Hydroxytetrahydrobiopterin (R07212, EC 1.14.16.2). Catalysed by tyrosine 3-monooxygenase: ple (105145056).
Coniferyl alcohol <=> Guaiacyl lignin (R02596, EC 1.11.1.7). Catalysed by peroxidase: Tpx-4; peroxiredoxin 6: Prx6a.
4-Coumaryl alcohol <=> p-Hydroxyphenyl lignin (R04007, EC 1.11.1.7). Catalysed by peroxidase: Tpx-4; peroxiredoxin 6: Prx6a.
Dimethylallyl diphosphate <=> tRNA containing 6-isopentenyladenosine. Dimethylallyl diphosphate + tRNA adenine <=> Diphosphate + tRNA containing 6-isopentenyladenosine (R01122, EC 2.5.1.75). Catalysed by tRNA dimethylallyltransferase: 105152881.
Menaquinol <=> 2,3-Epoxymenaquinone. 2,3-Epoxymenaquinone + Gla protein + H2O <=> Menaquinol + Gla protein precursor + CO2 + Oxygen (R09991, EC 4.1.1.90). Catalysed by vitamin K-dependent gamma-carboxylase: GC (105149615).
Menaquinone <=> 2,3-Epoxymenaquinone. 2,3-Epoxymenaquinone + Dithiothreitol <=> Menaquinone + Oxidized dithiothreitol + H2O (R09992, EC 1.17.4.4). Catalysed by vitamin-K-epoxide reductase (warfarin-sensitive): Vkor (105148077).
Phylloquinone <=> Vitamin K1 epoxide. Phylloquinone + Oxidized dithiothreitol + H2O <=> Vitamin K1 epoxide + Dithiothreitol (R03511, EC 1.17.4.4). Catalysed by vitamin-K-epoxide reductase (warfarin-sensitive): Vkor.
Phylloquinol <=> Vitamin K1 epoxide. Gla protein + Vitamin K1 epoxide + H2O <=> Gla protein precursor + Phylloquinol + CO2 + Oxygen (R05144, EC 4.1.1.90). Catalysed by vitamin K-dependent gamma-carboxylase: GC.
L-Histidine <=> Histamine. L-Histidine <=> Histamine + CO2 (R01167, EC 4.1.1.22). Catalysed by histidine decarboxylase: Hdc (105152935).
L-Glutamate <=> 2-Oxoglutarate. 2 L-Glutamate + NAD+ <=> L-Glutamine + 2-Oxoglutarate + NADH + H+ (R00093, EC 1.4.1.14). Catalysed by glutamate synthase (NADH): 105149802.
2-Oxoglutarate <=> Succinyl-CoA. 2-Oxoglutarate + CoA + NAD+ <=> Succinyl-CoA + CO2 + NADH + H+ (R08549, EC 1.2.1.105). Catalysed by 2-oxoglutarate dehydrogenase E1 component: 105147319, Nc73EF (105153478); dihydrolipoyl dehydrogenase: 105146605; 2-oxoglutarate dehydrogenase E2 component (dihydrolipoamide succinyltransferase): 105144144.
L-Glutamate <=> L-Glutamyl 5-phosphate. ATP + L-Glutamate <=> ADP + L-Glutamyl 5-phosphate (R00239, EC 2.7.2.11). Catalysed by delta-1-pyrroline-5-carboxylate synthetase: P5CS (105154279).
Uroporphyrinogen I <=> Coproporphyrinogen I. Uroporphyrinogen I <=> Coproporphyrinogen I + 4 CO2 (R04972, EC 4.1.1.37). Catalysed by uroporphyrinogen decarboxylase: Urod.
Coproporphyrinogen III <=> Coproporphyrin III. Coproporphyrinogen III + 3 Oxygen <=> Coproporphyrin III + 3 Hydrogen peroxide (R04178, EC 1.3.3.15). Catalysed by protoporphyrinogen/coproporphyrinogen III oxidase: Ppox.
Heme <=> Biliverdin. Heme + 3 [Reduced NADPH---hemoprotein reductase] + 3 Oxygen <=> Biliverdin + CO + Fe2+ + 3 [Oxidized NADPH---hemoprotein reductase] + 3 H2O (R00311, EC 1.14.14.18). Catalysed by heme oxygenase 2: Ho (105154734).
Heme <=> Heme O. Heme + H2O + trans,trans-Farnesyl diphosphate <=> Heme O + Diphosphate (R07411, EC 2.5.1.141). Catalysed by heme o synthase: Cox10 (105154371).
Heme O <=> Heme A. Heme O + H2O + 2 Acceptor <=> Heme A + 2 Reduced acceptor (R07412, EC 1.17.99.9). Catalysed by heme a synthase: 105149121.
3-Phospho-D-glycerate <=> 3-Phospho-D-glyceroyl phosphate. ATP + 3-Phospho-D-glycerate <=> ADP + 3-Phospho-D-glyceroyl phosphate (R01512, EC 2.7.2.3). Catalysed by phosphoglycerate kinase: Pgk (105146581).
3-Phospho-D-glycerate <=> 3-Phosphonooxypyruvate. 3-Phospho-D-glycerate + NAD+ <=> 3-Phosphonooxypyruvate + NADH + H+ (R01513, EC 1.1.1.95). Catalysed by D-3-phosphoglycerate dehydrogenase / 2-oxoglutarate reductase: 105152294.
L-Serine <=> Pyruvate. L-Serine <=> Pyruvate + Ammonia (R00220, EC 4.3.1.19). Catalysed by threonine dehydratase: 105151646, 105151647, 105151649.
L-Serine <=> O-Phospho-L-serine. O-Phospho-L-serine + H2O <=> L-Serine + Orthophosphate (R00582, EC 3.1.3.3). Catalysed by phosphoserine phosphatase: aay (105150536).
O-Phospho-L-serine <=> 3-Phosphonooxypyruvate. O-Phospho-L-serine + 2-Oxoglutarate <=> 3-Phosphonooxypyruvate + L-Glutamate (R04173, EC 2.6.1.52). Catalysed by phosphoserine aminotransferase: 105143685, 105153725.
L-Serine <=> L-Cysteine. L-Serine + Hydrogen sulfide <=> L-Cysteine + H2O (R00891, EC 4.2.1.22). Catalysed by cystathionine beta-synthase: Cbs (105153347).
L-Serine <=> L-Cystathionine. L-Serine + L-Homocysteine <=> L-Cystathionine + H2O (R01290, EC 4.2.1.22). Catalysed by cystathionine beta-synthase: Cbs.
L-Cystathionine <=> L-Cysteine. L-Cystathionine + H2O <=> L-Cysteine + Ammonia + 2-Oxobutanoate (R01001, EC 4.4.1.1). Catalysed by cystathionine gamma-lyase: Cth (105146006), 105146009.
L-Cystathionine <=> L-Homocysteine. L-Cystathionine + H2O <=> L-Homocysteine + Ammonia + Pyruvate (R01286, EC 4.4.1.13). Catalysed by kynurenine---oxoglutarate transaminase / cysteine-S-conjugate beta-lyase / glutamine---phenylpyruvate transaminase: Kyat (105149700).
2-Oxo-5-methylthiopentanoic acid <=> Homomethionine. 2-Oxo-5-methylthiopentanoic acid + L-Amino acid <=> Homomethionine + 2-Oxo acid (R08622, EC 2.6.1.-). Catalysed by branched-chain amino acid aminotransferase: Bcat.
L-Homocysteine <=> L-Methionine. S-Methyl-L-methionine + L-Homocysteine <=> 2 L-Methionine (R11063, EC 2.1.1.10). Catalysed by homocysteine S-methyltransferase: 105145473, 105149413, 105149415.
D-Glycerate <=> 2-Phospho-D-glycerate. D-Glycerate + ATP <=> 2-Phospho-D-glycerate + ADP (R08572, EC 2.7.1.165). Catalysed by glycerate 2-kinase: 105147927.
2-Phospho-D-glycerate <=> Phosphoenolpyruvate. 2-Phospho-D-glycerate <=> Phosphoenolpyruvate + H2O (R00658, EC 4.2.1.11). Catalysed by enolase 1/2/3: Eno (105145688), 105153788.
2-Phospho-D-glycerate <=> 3-Phospho-D-glycerate (R01518, EC 5.4.2.11). Catalysed by 2,3-bisphosphoglycerate-dependent phosphoglycerate mutase: Pglym78 (105152231).
Ammonia <=> L-Glutamine. L-Glutamine + H2O <=> L-Glutamate + Ammonia (R00256, EC 3.5.1.2, 6.3.5.5). Catalysed by glutaminase: GLS (105153850); carbamoyl-phosphate synthase / aspartate carbamoyltransferase / dihydroorotase: rudimentary.
L-Proline <=> (S)-1-Pyrroline-5-carboxylate. L-Proline + NAD+ <=> (S)-1-Pyrroline-5-carboxylate + NADH + H+ (R01248, EC 1.5.1.2). Catalysed by pyrroline-5-carboxylate reductase: 105144466, P5cr (105144640).
L-Proline <=> (S)-1-Pyrroline-5-carboxylate. L-Proline + NADP+ <=> (S)-1-Pyrroline-5-carboxylate + NADPH + H+ (R01251, EC 1.5.1.2). Catalysed by pyrroline-5-carboxylate reductase: 105144466, P5cr.
L-Proline <=> (S)-1-Pyrroline-5-carboxylate. L-Proline + Quinone <=> (S)-1-Pyrroline-5-carboxylate + Hydroquinone (R01253, EC 1.5.5.2). Catalysed by proline dehydrogenase: slgA (105145882).
ATP + Glycerol <=> ADP + sn-Glycerol 3-phosphate (R00847, EC 2.7.1.30). Catalysed by glycerol kinase: 105147763, Gk1 (105149466), 105151438.
ADP <=> ATP. ATP + H2O <=> ADP + Orthophosphate (R00086, EC 3.6.1.15). Catalysed by nucleoside-triphosphatase: 105150645.
ATP + 1-Acylglycerol <=> ADP + 1-Acyl-sn-glycerol 3-phosphate (R02757, EC 2.7.1.94). Catalysed by acylglycerol kinase: Mulk (105143088).
Links 1-Acylglycerol and Glycerol. 1-Acylglycerol + H2O <=> Glycerol + Fatty acid (R01351, EC 3.1.1.23). Catalysed by abhydrolase domain-containing protein 16A: 105151290.
Links Glycerol and D-Glyceraldehyde. Glycerol + NAD+ <=> D-Glyceraldehyde + NADH + H+ (R01036, EC 1.1.1.21). Catalysed by aldehyde reductase: 105146510.
Links D-Glyceraldehyde and D-Glycerate. D-Glyceraldehyde + NAD+ + H2O <=> D-Glycerate + NADH + H+ (R01752, EC 1.2.1.3). Catalysed by aldehyde dehydrogenase (NAD+): 105147180, Aldh; aldehyde dehydrogenase family 7 member A1: Aldh7A1.
Links Triacylglycerol and 1,2-Diacyl-sn-glycerol. Triacylglycerol + H2O <=> 1,2-Diacyl-sn-glycerol + Fatty acid (R02250, EC 3.1.1.3). Catalysed by pancreatic triacylglycerol lipase: 105143857, 105143858, 105144497, 105145430, 105146034, 105148437, 105150498; pancreatic lipase-related protein 2: 105146883; patatin-like phospholipase domain-containing protein 2: bmm (105144242).
1,2-Diacyl-sn-glycerol <=> Phosphatidate. Phosphatidate + H2O <=> 1,2-Diacyl-sn-glycerol + Orthophosphate (R02239, EC 3.1.3.4). Catalysed by phospholipid phosphatase: wun (105143264), 105150848; phosphatidate phosphatase LPIN: Lpin (105149560); diacylglycerol diphosphate phosphatase / phosphatidate phosphatase: 105144541.
Phosphatidylserine <=> Phosphatidylethanolamine. Phosphatidylserine <=> Phosphatidylethanolamine + CO2 (R02055, EC 4.1.1.65). Catalysed by phosphatidylserine decarboxylase: Pisd (105146591).
Phosphatidylethanolamine <=> Phosphatidate. Phosphatidylethanolamine + H2O <=> Ethanolamine + Phosphatidate (R02051, EC 3.1.4.4). Catalysed by phospholipase D1/2: Pld (105149246); phospholipase D3/4: 105147884.
Phosphatidate <=> CDP-diacylglycerol. CTP + Phosphatidate <=> Diphosphate + CDP-diacylglycerol (R01799, EC 2.7.7.41). Catalysed by phosphatidate cytidylyltransferase: Cds (105153893).
Phosphatidylcholine <=> Phosphatidate. Phosphatidylcholine + H2O <=> Phosphatidate + Choline (R01310, EC 3.1.4.4). Catalysed by phospholipase D1/2: Pld; phospholipase D3/4: 105147884.
Phosphatidate <=> 1-Acyl-sn-glycerol 3-phosphate. Phosphatidate + CoA <=> 1-Acyl-sn-glycerol 3-phosphate + Acyl-CoA (R02241, EC 2.3.1.51). Catalysed by lysophosphatidate acyltransferase: Agpat1 (105148800); lysocardiolipin and lysophospholipid acyltransferase: 105151397; lysophospholipid acyltransferase 1/2: oys (105148568); lysophosphatidic acid acyltransferase / lysophosphatidylinositol acyltransferase: 105146694.
1,2-Diacyl-sn-glycerol <=> Phosphatidate. ATP + 1,2-Diacyl-sn-glycerol <=> ADP + Phosphatidate (R02240, EC 2.7.1.107). Catalysed by diacylglycerol kinase (ATP): 105144309, Dgk (105148649), 105149910, Dgkepsilon (105150323), rdgA (105151730).
Links Triacylglycerol and 1,2-Diacyl-sn-glycerol. Triacylglycerol + CoA <=> 1,2-Diacyl-sn-glycerol + Acyl-CoA (R02251, EC 2.3.1.20). Catalysed by diacylglycerol O-acyltransferase 1: 105150735, mdy (105151363), 105153905.
